One subsystem of output_orthofinder_from_IAI1 (PaulineGHG/aucomana), a genome-scale metabolic model of an organism or community that the file does not name: 5 reactions and 5 genes.

1. UDP-3-O-acyl N-acetylglucosamine deacetylase
   UDP-2-acetamido-2,3-dideoxy-3-{[(3R)-3-hydroxyhexadecanoyl]amino}-α-D-glucopyranose + H2O -> UDP-3-N-[(3R)-3-hydroxyhexanoyl]-α-3-amino-3-deoxy-D-glucosamine + acetate  (cytosol)
   Genes: UTI89_C0105

2. UDP-3-O-(3-hydroxymyristoyl)-glucosamine N-acyltransferase
   a (3R)-3-hydroxydodecanoyl-[acp] + UDP-3-N-[(3R)-3-hydroxyhexanoyl]-α-3-amino-3-deoxy-D-glucosamine -> UDP-2-N-[(3R)-3-hydroxydodecanoyl]-3-N-[(3R)-3-hydroxyhexanoyl]-α-3-amino-3-deoxy-D-glucosamine + a soluble [acyl-carrier protein] + H+  (cytosol)
   Genes: UTI89_C0194

3. UDP-2,3-diacylglucosamine pyrophosphatase
   UDP-2-N-[(3R)-3-hydroxydodecanoyl]-3-N-[(3R)-3-hydroxyhexanoyl]-α-3-amino-3-deoxy-D-glucosamine + H2O -> lipid X (Brucella) + UMP + 2 H+  (cytosol)
   Genes: UTI89_C0553

4. tetraacyldisaccharide-1-P synthase
   lipid X (Brucella) + UDP-2-N-[(3R)-3-hydroxydodecanoyl]-3-N-[(3R)-3-hydroxyhexanoyl]-α-3-amino-3-deoxy-D-glucosamine -> dephospho-lipid IVA (Brucella) + UDP + H+  (cytosol)
   Genes: UTI89_C0197

5. lipid A 4'kinase
   dephospho-lipid IVA (Brucella) + ATP -> lipid IVA (Brucella) + ADP + H+  (cytosol)
   Genes: UTI89_C0986

Genes: UTI89_C0105, UTI89_C0194, UTI89_C0553, UTI89_C0197, UTI89_C0986

Subsystem: lipid IVA biosynthesis (2,3-diamino-2,3-dideoxy-D-glucopyranose-containing)